# Lysine degradation - Corynebacterium sp. 22KM0430
KEGG pathway cork00310
Organism: Corynebacterium sp. 22KM0430
The steps and any description are KEGG's general ones. This genome's genes are matched to them by orthology.
Only part of this genome's gene assignments is listed here.
Class: Metabolism > Amino acid metabolism

Reactions:
Enzyme N6-(dihydrolipoyl)lysine => Enzyme N6-(lipoyl)lysine. Enzyme N6-(dihydrolipoyl)lysine + NAD+ <=> Enzyme N6-(lipoyl)lysine + NADH + H+ (R07618, EC 1.8.1.4). Catalysed by dihydrolipoyl dehydrogenase: lpdA (OLX12_01150).
